Pathway: Flagellar assembly - Acinetobacter sp. LUNF3
KEGG pathway acif02040
Organism: Acinetobacter sp. LUNF3 (Prokaryotes > Bacteria > other Gammaproteobacteria > Acinetobacter)
The steps and any description are KEGG's general ones. This genome's genes are matched to them by orthology.
Only part of this genome's gene assignments is listed here.
Class: Cellular Processes > Cell motility

Genes:
rpoD (MN200_12195): RNA polymerase primary sigma factor [K03086]
MN200_03335: RNA polymerase factor sigma-54 [K03092]
